One subsystem of Model Exported from COBRA Toolbox (emilpaulitz/PCM), a genome-scale metabolic model of an organism or community that the file does not name: 31 reactions and 60 genes.

reaction | equation | compartment | EC | gene rule | PMID
ATPase_h | Adenosine 5-diphosphate [chloroplast] + Orthophosphate [chloroplast] + 4 H+, proton [thylakoidLumen] → H2O, water [chloroplast] + Adenosine 5-triphosphate [chloroplast] + 3 H+, proton [chloroplast] | several | 3.6.3.14 | - | -
ATPase (reversible) | H2O, water [chloroplast] + Adenosine 5-triphosphate [chloroplast] + 3 H+, proton [chloroplast] → Adenosine 5-diphosphate [chloroplast] + Orthophosphate [chloroplast] + 4 H+, proton [thylakoidLumen] | several | 3.6.3.14 | - | -
ATP phosphohydrolase | H2O, water + Adenosine 5-triphosphate + 0.331164 prot_G00150 + 0.324491 prot_G01213 → Adenosine 5-diphosphate + Orthophosphate + H+, proton | chloroplast | 3.6.1.5, 3.6.1.8, 3.6.1.15, 3.6.1.-, 7.1.2.2 | ATAre_6_1G28410 and ATAre_6_5G64240 | -
ferredoxin---quinone oxidoreductase (H+-translocating); NDH-1L complex; 7.1.1.10 | 6 H+, proton [chloroplast] + 2 Reduced ferredoxin [chloroplast] + Plastoquinone-9 [chloroplast] + 1.99597 prot_G00358 [chloroplast] → 4 H+, proton [thylakoidLumen] + 2 Oxidized ferredoxin [chloroplast] + Plastoquinol-9 [chloroplast] | several | 7.1.1.- | ATAre_6_1G22860 | -
photosystem I | Oxidized ferredoxin + Photon + Reduced plastocyanin + 0.0133628 prot_G00148 + 0.0144818 prot_G00170 + 0.00908125 prot_G00225 + 0.00905254 prot_G00307 + 0.00779213 prot_G00329 + 0.0101651 prot_G00379 + 0.0110078 prot_G00474 + 0.00900086 prot_G00638 + 0.0137037 prot_G01002 + 0.0110085 prot_G01234 + 0.0597409 prot_P56766 + 0.0591982 prot_P56767 + 0.00296727 prot_P56768 + 0.00359532 prot_P56769 + 0.00648722 prot_P62090 → Reduced ferredoxin + Oxidized plastocyanin | chloroplast | 1.97.1.12 | AtCg00340 and AtCg00350 and AtCg00510 and AtCg00630 and AtCg01060 and ATAre_6_1G12050 and ATAre_6_1G17160 and ATAre_6_1G36940 and ATAre_6_1G37840 and ATAre_6_1G47150 and ATAre_6_1G49680 and ATAre_6_2G20010 and ATAre_6_2G45470 and ATAre_6_4G19850 and ATAre_6_5G62000 | -
ferredoxin---quinone oxidoreductase (H+-translocating); NDH-1L complex; 7.1.1.10 | 6 H+, proton [chloroplast] + 2 Reduced ferredoxin [chloroplast] + Plastoquinone-9 [chloroplast] + 180.677 prot_G01046 [chloroplast] → 4 H+, proton [thylakoidLumen] + 2 Oxidized ferredoxin [chloroplast] + Plastoquinol-9 [chloroplast] | several | 7.1.1.- | ATAre_6_4G46710 | -
photosystem I | Oxidized ferredoxin + Photon + Reduced plastocyanin + 0.0133628 prot_G00148 + 0.0144818 prot_G00170 + 0.00905254 prot_G00307 + 0.00779213 prot_G00329 + 0.0101651 prot_G00379 + 0.0110078 prot_G00474 + 0.00900086 prot_G00638 + 0.00904034 prot_G00808 + 0.0137037 prot_G01002 + 0.0110085 prot_G01234 + 0.0597409 prot_P56766 + 0.0591982 prot_P56767 + 0.00296727 prot_P56768 + 0.00359532 prot_P56769 + 0.00648722 prot_P62090 → Reduced ferredoxin + Oxidized plastocyanin | chloroplast | 1.97.1.12 | AtCg00340 and AtCg00350 and AtCg00510 and AtCg00630 and AtCg01060 and ATAre_6_1G12050 and ATAre_6_1G17160 and ATAre_6_1G36940 and ATAre_6_1G37840 and ATAre_6_1G49680 and ATAre_6_2G20010 and ATAre_6_2G45470 and ATAre_6_3G25220 and ATAre_6_4G19850 and ATAre_6_5G62000 | -
ferredoxin---quinone oxidoreductase (H+-translocating); NDH-1L complex; 7.1.1.10 | 6 H+, proton [chloroplast] + 2 Reduced ferredoxin [chloroplast] + Plastoquinone-9 [chloroplast] + 0.074558 prot_G01310 [chloroplast] → 4 H+, proton [thylakoidLumen] + 2 Oxidized ferredoxin [chloroplast] + Plastoquinol-9 [chloroplast] | several | 7.1.1.- | ATAre_6_5G20940 | -
photosystem I | Oxidized ferredoxin + Photon + Reduced plastocyanin + 0.0133628 prot_G00148 + 0.0144818 prot_G00170 + 0.00908125 prot_G00225 + 0.00905254 prot_G00307 + 0.00779213 prot_G00329 + 0.0101651 prot_G00379 + 0.0110078 prot_G00474 + 0.0137037 prot_G01002 + 0.00885587 prot_G01110 + 0.0110085 prot_G01234 + 0.0597409 prot_P56766 + 0.0591982 prot_P56767 + 0.00296727 prot_P56768 + 0.00359532 prot_P56769 + 0.00648722 prot_P62090 → Reduced ferredoxin + Oxidized plastocyanin | chloroplast | 1.97.1.12 | AtCg00340 and AtCg00350 and AtCg00510 and AtCg00630 and AtCg01060 and ATAre_6_1G12050 and ATAre_6_1G17160 and ATAre_6_1G36940 and ATAre_6_1G37840 and ATAre_6_1G47150 and ATAre_6_1G49680 and ATAre_6_2G45470 and ATAre_6_4G19850 and ATAre_6_4G35910 and ATAre_6_5G62000 | -
ferredoxin---quinone oxidoreductase (H+-translocating); NDH-1L complex; 7.1.1.10 | 6 H+, proton [chloroplast] + 2 Reduced ferredoxin [chloroplast] + Plastoquinone-9 [chloroplast] + 4.34848 prot_G01268 [chloroplast] → 4 H+, proton [thylakoidLumen] + 2 Oxidized ferredoxin [chloroplast] + Plastoquinol-9 [chloroplast] | several | 7.1.1.- | ATAre_6_5G42530 | -
photosystem I | Oxidized ferredoxin + Photon + Reduced plastocyanin + 0.0144818 prot_G00170 + 0.00908125 prot_G00225 + 0.00905254 prot_G00307 + 0.00779213 prot_G00329 + 0.0101651 prot_G00379 + 0.0110078 prot_G00474 + 0.00900086 prot_G00638 + 0.0137037 prot_G01002 + 0.01352 prot_G01070 + 0.0110085 prot_G01234 + 0.0597409 prot_P56766 + 0.0591982 prot_P56767 + 0.00296727 prot_P56768 + 0.00359532 prot_P56769 + 0.00648722 prot_P62090 → Reduced ferredoxin + Oxidized plastocyanin | chloroplast | 1.97.1.12 | AtCg00340 and AtCg00350 and AtCg00510 and AtCg00630 and AtCg01060 and ATAre_6_1G17160 and ATAre_6_1G36940 and ATAre_6_1G37840 and ATAre_6_1G47150 and ATAre_6_1G49680 and ATAre_6_2G20010 and ATAre_6_2G45470 and ATAre_6_4G12980 and ATAre_6_4G19850 and ATAre_6_5G62000 | -
ferredoxin---quinone oxidoreductase (H+-translocating); NDH-1L complex; 7.1.1.10 | 6 H+, proton [chloroplast] + 2 Reduced ferredoxin [chloroplast] + Plastoquinone-9 [chloroplast] + 5.66788 prot_G01346 [chloroplast] → 4 H+, proton [thylakoidLumen] + 2 Oxidized ferredoxin [chloroplast] + Plastoquinol-9 [chloroplast] | several | 7.1.1.- | ATAre_6_5G56420 | -
photosystem I | Oxidized ferredoxin + Photon + Reduced plastocyanin + 0.0133628 prot_G00148 + 0.0144818 prot_G00170 + 0.00905254 prot_G00307 + 0.00779213 prot_G00329 + 0.0101651 prot_G00379 + 0.0110078 prot_G00474 + 0.00904034 prot_G00808 + 0.0137037 prot_G01002 + 0.00885587 prot_G01110 + 0.0110085 prot_G01234 + 0.0597409 prot_P56766 + 0.0591982 prot_P56767 + 0.00296727 prot_P56768 + 0.00359532 prot_P56769 + 0.00648722 prot_P62090 → Reduced ferredoxin + Oxidized plastocyanin | chloroplast | 1.97.1.12 | AtCg00340 and AtCg00350 and AtCg00510 and AtCg00630 and AtCg01060 and ATAre_6_1G12050 and ATAre_6_1G17160 and ATAre_6_1G36940 and ATAre_6_1G37840 and ATAre_6_1G49680 and ATAre_6_2G45470 and ATAre_6_3G25220 and ATAre_6_4G19850 and ATAre_6_4G35910 and ATAre_6_5G62000 | -
ferredoxin---quinone oxidoreductase (H+-translocating); NDH-1L complex; 7.1.1.10 | 6 H+, proton [chloroplast] + 2 Reduced ferredoxin [chloroplast] + Plastoquinone-9 [chloroplast] + 7.91067 prot_G00312 [chloroplast] → 4 H+, proton [thylakoidLumen] + 2 Oxidized ferredoxin [chloroplast] + Plastoquinol-9 [chloroplast] | several | 7.1.1.- | ATAre_6_1G24700 | -
photosystem I | Oxidized ferredoxin + Photon + Reduced plastocyanin + 0.0144818 prot_G00170 + 0.00905254 prot_G00307 + 0.00779213 prot_G00329 + 0.0101651 prot_G00379 + 0.0110078 prot_G00474 + 0.00900086 prot_G00638 + 0.00904034 prot_G00808 + 0.0137037 prot_G01002 + 0.01352 prot_G01070 + 0.0110085 prot_G01234 + 0.0597409 prot_P56766 + 0.0591982 prot_P56767 + 0.00296727 prot_P56768 + 0.00359532 prot_P56769 + 0.00648722 prot_P62090 → Reduced ferredoxin + Oxidized plastocyanin | chloroplast | 1.97.1.12 | AtCg00340 and AtCg00350 and AtCg00510 and AtCg00630 and AtCg01060 and ATAre_6_1G17160 and ATAre_6_1G36940 and ATAre_6_1G37840 and ATAre_6_1G49680 and ATAre_6_2G20010 and ATAre_6_2G45470 and ATAre_6_3G25220 and ATAre_6_4G12980 and ATAre_6_4G19850 and ATAre_6_5G62000 | -
ferredoxin---quinone oxidoreductase (H+-translocating); NDH-1L complex; 7.1.1.10 | 6 H+, proton [chloroplast] + 2 Reduced ferredoxin [chloroplast] + Plastoquinone-9 [chloroplast] + 16.6114 prot_G00089 [chloroplast] → 4 H+, proton [thylakoidLumen] + 2 Oxidized ferredoxin [chloroplast] + Plastoquinol-9 [chloroplast] | several | 7.1.1.- | ATAre_6_1G27260 | -
photosystem I | Oxidized ferredoxin + Photon + Reduced plastocyanin + 0.0144818 prot_G00170 + 0.00908125 prot_G00225 + 0.00905254 prot_G00307 + 0.00779213 prot_G00329 + 0.0101651 prot_G00379 + 0.0110078 prot_G00474 + 0.0137037 prot_G01002 + 0.01352 prot_G01070 + 0.00885587 prot_G01110 + 0.0110085 prot_G01234 + 0.0597409 prot_P56766 + 0.0591982 prot_P56767 + 0.00296727 prot_P56768 + 0.00359532 prot_P56769 + 0.00648722 prot_P62090 → Reduced ferredoxin + Oxidized plastocyanin | chloroplast | 1.97.1.12 | AtCg00340 and AtCg00350 and AtCg00510 and AtCg00630 and AtCg01060 and ATAre_6_1G17160 and ATAre_6_1G36940 and ATAre_6_1G37840 and ATAre_6_1G47150 and ATAre_6_1G49680 and ATAre_6_2G45470 and ATAre_6_4G12980 and ATAre_6_4G19850 and ATAre_6_4G35910 and ATAre_6_5G62000 | -
ferredoxin---quinone oxidoreductase (H+-translocating); NDH-1L complex; 7.1.1.10 | 6 H+, proton [chloroplast] + 2 Reduced ferredoxin [chloroplast] + Plastoquinone-9 [chloroplast] + 803.255 prot_G00377 [chloroplast] → 4 H+, proton [thylakoidLumen] + 2 Oxidized ferredoxin [chloroplast] + Plastoquinol-9 [chloroplast] | several | 7.1.1.- | ATAre_6_1G62690 | -
photosystem I | Oxidized ferredoxin + Photon + Reduced plastocyanin + 0.0144818 prot_G00170 + 0.00905254 prot_G00307 + 0.00779213 prot_G00329 + 0.0101651 prot_G00379 + 0.0110078 prot_G00474 + 0.00904034 prot_G00808 + 0.0137037 prot_G01002 + 0.01352 prot_G01070 + 0.00885587 prot_G01110 + 0.0110085 prot_G01234 + 0.0597409 prot_P56766 + 0.0591982 prot_P56767 + 0.00296727 prot_P56768 + 0.00359532 prot_P56769 + 0.00648722 prot_P62090 → Reduced ferredoxin + Oxidized plastocyanin | chloroplast | 1.97.1.12 | AtCg00340 and AtCg00350 and AtCg00510 and AtCg00630 and AtCg01060 and ATAre_6_1G17160 and ATAre_6_1G36940 and ATAre_6_1G37840 and ATAre_6_1G49680 and ATAre_6_2G45470 and ATAre_6_3G25220 and ATAre_6_4G12980 and ATAre_6_4G19850 and ATAre_6_4G35910 and ATAre_6_5G62000 | -
ferredoxin---quinone oxidoreductase (H+-translocating); NDH-1L complex; 7.1.1.10 | 6 H+, proton [chloroplast] + 2 Reduced ferredoxin [chloroplast] + Plastoquinone-9 [chloroplast] + 161.198 prot_G00201 [chloroplast] → 4 H+, proton [thylakoidLumen] + 2 Oxidized ferredoxin [chloroplast] + Plastoquinol-9 [chloroplast] | several | 7.1.1.- | ATAre_6_1G66520 | -
Ferredoxin:NADP+ oxidoreductase (reversible) | NADPH + 2 Oxidized ferredoxin + 0.127756 prot_G00150 + 0.125181 prot_G01213 → NADP+ + H+, proton + 2 Reduced ferredoxin | chloroplast | 1.18.1.2 | ATAre_6_1G28410 and ATAre_6_5G64240 | -
ferredoxin---quinone oxidoreductase (H+-translocating); NDH-1L complex; 7.1.1.10 | 6 H+, proton [chloroplast] + 2 Reduced ferredoxin [chloroplast] + Plastoquinone-9 [chloroplast] + 642.999 prot_G00604 [chloroplast] → 4 H+, proton [thylakoidLumen] + 2 Oxidized ferredoxin [chloroplast] + Plastoquinol-9 [chloroplast] | several | 7.1.1.- | ATAre_6_2G38150 | -
Plastoquinol:oxidized-plastocyanin oxidoreductase | 2 H+, proton [chloroplast] + 2 Oxidized plastocyanin [chloroplast] + Plastoquinol-9 [chloroplast] + 0.475146 prot_G01086 [chloroplast] → 4 H+, proton [thylakoidLumen] + 2 Reduced plastocyanin [chloroplast] + Plastoquinone-9 [chloroplast] | several | 7.1.1.6 | ATAre_6_4G13500 | -
ferredoxin---quinone oxidoreductase (H+-translocating); NDH-1L complex; 7.1.1.10 | 6 H+, proton [chloroplast] + 2 Reduced ferredoxin [chloroplast] + Plastoquinone-9 [chloroplast] + 3.88277 prot_G00686 [chloroplast] → 4 H+, proton [thylakoidLumen] + 2 Oxidized ferredoxin [chloroplast] + Plastoquinol-9 [chloroplast] | several | 7.1.1.- | ATAre_6_3G10500 | -
ferredoxin---quinone oxidoreductase (H+-translocating); NDH-1L complex; 7.1.1.10 | 6 H+, proton [chloroplast] + 2 Reduced ferredoxin [chloroplast] + Plastoquinone-9 [chloroplast] + 0.208142 prot_G00719 [chloroplast] → 4 H+, proton [thylakoidLumen] + 2 Oxidized ferredoxin [chloroplast] + Plastoquinol-9 [chloroplast] | several | 7.1.1.- | ATAre_6_3G25340 | -
ferredoxin---quinone oxidoreductase (H+-translocating); NDH-1L complex; 7.1.1.10 | 6 H+, proton [chloroplast] + 2 Reduced ferredoxin [chloroplast] + Plastoquinone-9 [chloroplast] + 13.7115 prot_G01106 [chloroplast] → 4 H+, proton [thylakoidLumen] + 2 Oxidized ferredoxin [chloroplast] + Plastoquinol-9 [chloroplast] | several | 7.1.1.- | ATAre_6_4G45010 | -
photosystem II | 2 H2O, water [chloroplast] + 4 H+, proton [chloroplast] + 4 Photon [chloroplast] + 2 Plastoquinone-9 [chloroplast] + 0.0043989 prot_G00099 [chloroplast] + 0.00585607 prot_G00118 [chloroplast] + 0.00851752 prot_G00245 [chloroplast] + 0.00847227 prot_G00354 [chloroplast] + 0.00411388 prot_G00609 [chloroplast] + 0.00354605 prot_G00637 [chloroplast] + 0.00334461 prot_G00684 [chloroplast] + 0.0105954 prot_G00716 [chloroplast] + 0.00747528 prot_G00961 [chloroplast] + 0.0144323 prot_P56761 [chloroplast] + 0.0204497 prot_P56777 [chloroplast] + 0.0189283 prot_P56778 [chloroplast] + 0.00342562 prot_P56779 [chloroplast] + 0.00281071 prot_P56780 [chloroplast] + 0.00150243 prot_P56781 [chloroplast] + 0.0025454 prot_P56782 [chloroplast] + 0.00239724 prot_P56790 [chloroplast] + 0.00163125 prot_P60129 [chloroplast] + 0.00139477 prot_P61839 [chloroplast] + 0.00161446 prot_P62095 [chloroplast] + 0.00152104 prot_P62100 [chloroplast] + 0.00138054 prot_P62109 [chloroplast] + 0.00172321 prot_P62113 [chloroplast] + 0.0142094 prot_P83755 [chloroplast] → O2, oxygen [chloroplast] + 4 H+, proton [thylakoidLumen] + 2 Plastoquinol-9 [chloroplast] | several | 1.10.3.9 | AtCg00020 and AtCg00070 and AtCg00080 and AtCg00220 and AtCg00270 and AtCg00280 and AtCg00300 and AtCg00550 and AtCg00560 and AtCg00570 and AtCg00580 and AtCg00680 and AtCg00690 and AtCg00700 and AtCg00710 and ATAre_6_1G15470 and ATAre_6_1G42300 and ATAre_6_1G59830 and ATAre_6_1G70500 and ATAre_6_2G13960 and ATAre_6_2G29400 and ATAre_6_3G30170 and ATAre_6_3G46040 and ATAre_6_4G14110 | -
photosystem II | 2 H2O, water [chloroplast] + 4 H+, proton [chloroplast] + 4 Photon [chloroplast] + 2 Plastoquinone-9 [chloroplast] + 0.0043989 prot_G00099 [chloroplast] + 0.00585607 prot_G00118 [chloroplast] + 0.00851752 prot_G00245 [chloroplast] + 0.00847227 prot_G00354 [chloroplast] + 0.00411388 prot_G00609 [chloroplast] + 0.00354605 prot_G00637 [chloroplast] + 0.00334461 prot_G00684 [chloroplast] + 0.0105954 prot_G00716 [chloroplast] + 0.00721216 prot_G01132 [chloroplast] + 0.0144323 prot_P56761 [chloroplast] + 0.0204497 prot_P56777 [chloroplast] + 0.0189283 prot_P56778 [chloroplast] + 0.00342562 prot_P56779 [chloroplast] + 0.00281071 prot_P56780 [chloroplast] + 0.00150243 prot_P56781 [chloroplast] + 0.0025454 prot_P56782 [chloroplast] + 0.00239724 prot_P56790 [chloroplast] + 0.00163125 prot_P60129 [chloroplast] + 0.00139477 prot_P61839 [chloroplast] + 0.00161446 prot_P62095 [chloroplast] + 0.00152104 prot_P62100 [chloroplast] + 0.00138054 prot_P62109 [chloroplast] + 0.00172321 prot_P62113 [chloroplast] + 0.0142094 prot_P83755 [chloroplast] → O2, oxygen [chloroplast] + 4 H+, proton [thylakoidLumen] + 2 Plastoquinol-9 [chloroplast] | several | 1.10.3.9 | AtCg00020 and AtCg00070 and AtCg00080 and AtCg00220 and AtCg00270 and AtCg00280 and AtCg00300 and AtCg00550 and AtCg00560 and AtCg00570 and AtCg00580 and AtCg00680 and AtCg00690 and AtCg00700 and AtCg00710 and ATAre_6_1G15470 and ATAre_6_1G42300 and ATAre_6_1G59830 and ATAre_6_1G70500 and ATAre_6_2G13960 and ATAre_6_2G29400 and ATAre_6_3G30170 and ATAre_6_3G46040 and ATAre_6_4G28260 | -
photosystem II | 2 H2O, water [chloroplast] + 4 H+, proton [chloroplast] + 4 Photon [chloroplast] + 2 Plastoquinone-9 [chloroplast] + 0.0043989 prot_G00099 [chloroplast] + 0.00585607 prot_G00118 [chloroplast] + 0.00851752 prot_G00245 [chloroplast] + 0.00847227 prot_G00354 [chloroplast] + 0.00411388 prot_G00609 [chloroplast] + 0.00354605 prot_G00637 [chloroplast] + 0.00334461 prot_G00684 [chloroplast] + 0.00747528 prot_G00961 [chloroplast] + 0.0106454 prot_G01370 [chloroplast] + 0.0144323 prot_P56761 [chloroplast] + 0.0204497 prot_P56777 [chloroplast] + 0.0189283 prot_P56778 [chloroplast] + 0.00342562 prot_P56779 [chloroplast] + 0.00281071 prot_P56780 [chloroplast] + 0.00150243 prot_P56781 [chloroplast] + 0.0025454 prot_P56782 [chloroplast] + 0.00239724 prot_P56790 [chloroplast] + 0.00163125 prot_P60129 [chloroplast] + 0.00139477 prot_P61839 [chloroplast] + 0.00161446 prot_P62095 [chloroplast] + 0.00152104 prot_P62100 [chloroplast] + 0.00138054 prot_P62109 [chloroplast] + 0.00172321 prot_P62113 [chloroplast] + 0.0142094 prot_P83755 [chloroplast] → O2, oxygen [chloroplast] + 4 H+, proton [thylakoidLumen] + 2 Plastoquinol-9 [chloroplast] | several | 1.10.3.9 | AtCg00020 and AtCg00070 and AtCg00080 and AtCg00220 and AtCg00270 and AtCg00280 and AtCg00300 and AtCg00550 and AtCg00560 and AtCg00570 and AtCg00580 and AtCg00680 and AtCg00690 and AtCg00700 and AtCg00710 and ATAre_6_1G15470 and ATAre_6_1G42300 and ATAre_6_1G59830 and ATAre_6_1G70500 and ATAre_6_2G13960 and ATAre_6_2G29400 and ATAre_6_3G30170 and ATAre_6_4G14110 and ATAre_6_5G64600 | -
photosystem II | 2 H2O, water [chloroplast] + 4 H+, proton [chloroplast] + 4 Photon [chloroplast] + 2 Plastoquinone-9 [chloroplast] + 0.0043989 prot_G00099 [chloroplast] + 0.00585607 prot_G00118 [chloroplast] + 0.00851752 prot_G00245 [chloroplast] + 0.00847227 prot_G00354 [chloroplast] + 0.00411388 prot_G00609 [chloroplast] + 0.00354605 prot_G00637 [chloroplast] + 0.00334461 prot_G00684 [chloroplast] + 0.00721216 prot_G01132 [chloroplast] + 0.0106454 prot_G01370 [chloroplast] + 0.0144323 prot_P56761 [chloroplast] + 0.0204497 prot_P56777 [chloroplast] + 0.0189283 prot_P56778 [chloroplast] + 0.00342562 prot_P56779 [chloroplast] + 0.00281071 prot_P56780 [chloroplast] + 0.00150243 prot_P56781 [chloroplast] + 0.0025454 prot_P56782 [chloroplast] + 0.00239724 prot_P56790 [chloroplast] + 0.00163125 prot_P60129 [chloroplast] + 0.00139477 prot_P61839 [chloroplast] + 0.00161446 prot_P62095 [chloroplast] + 0.00152104 prot_P62100 [chloroplast] + 0.00138054 prot_P62109 [chloroplast] + 0.00172321 prot_P62113 [chloroplast] + 0.0142094 prot_P83755 [chloroplast] → O2, oxygen [chloroplast] + 4 H+, proton [thylakoidLumen] + 2 Plastoquinol-9 [chloroplast] | several | 1.10.3.9 | AtCg00020 and AtCg00070 and AtCg00080 and AtCg00220 and AtCg00270 and AtCg00280 and AtCg00300 and AtCg00550 and AtCg00560 and AtCg00570 and AtCg00580 and AtCg00680 and AtCg00690 and AtCg00700 and AtCg00710 and ATAre_6_1G15470 and ATAre_6_1G42300 and ATAre_6_1G59830 and ATAre_6_1G70500 and ATAre_6_2G13960 and ATAre_6_2G29400 and ATAre_6_3G30170 and ATAre_6_4G28260 and ATAre_6_5G64600 | -
Ferredoxin:NADP+ oxidoreductase | NADP+ + H+, proton + 2 Reduced ferredoxin + 0.0159694 prot_G00150 + 0.0156477 prot_G01213 → NADPH + 2 Oxidized ferredoxin | chloroplast | 1.18.1.2 | ATAre_6_1G28410 and ATAre_6_5G64240 | -

Genes: ATAre_6_1G22860, ATAre_6_4G46710, ATAre_6_5G20940, ATAre_6_5G42530, ATAre_6_5G56420, ATAre_6_1G24700, ATAre_6_1G27260, ATAre_6_1G62690, ATAre_6_1G66520, ATAre_6_2G38150, ATAre_6_3G10500, ATAre_6_3G25340, ATAre_6_4G45010, ATAre_6_1G28410, ATAre_6_5G64240, AtCg00020, AtCg00070, AtCg00080, AtCg00220, AtCg00270, AtCg00280, AtCg00300, AtCg00550, AtCg00560, AtCg00570, AtCg00580, AtCg00680, AtCg00690, AtCg00700, AtCg00710, ATAre_6_1G15470, ATAre_6_1G42300, ATAre_6_1G59830, ATAre_6_1G70500, ATAre_6_2G13960, ATAre_6_2G29400, ATAre_6_3G30170, ATAre_6_3G46040, ATAre_6_4G14110, ATAre_6_4G28260, ATAre_6_5G64600, AtCg00340, AtCg00350, AtCg00510, AtCg00630, AtCg01060, ATAre_6_1G12050, ATAre_6_1G17160, ATAre_6_1G36940, ATAre_6_1G37840, ATAre_6_1G47150, ATAre_6_1G49680, ATAre_6_2G20010, ATAre_6_2G45470, ATAre_6_4G19850, ATAre_6_5G62000, ATAre_6_3G25220, ATAre_6_4G35910, ATAre_6_4G12980, ATAre_6_4G13500

Subsystem: Lightreactions